reduced_model_S28 (LewisLabUCSD/iCHO3K): genome-scale metabolic model of an organism or community that the file does not name
File reduced_model_S28.mat in the GitHub repository LewisLabUCSD/iCHO3K.

The model has 5386 reactions, 3631 metabolites and 2502 genes. Metabolites by compartment: cytosol 1256, mitochondrion 719, endoplasmic reticulum 417, extracellular space 412, peroxisome 358, lysosome 226, Golgi apparatus 167, nucleus 75, mitochondrial intermembrane space 1.

Subsystems (reactions, genes):
- FATTY ACID METABOLISM: 1375, 125
- TRANSPORT, EXTRACELLULAR: 935, 212
- TRANSPORT, MITOCHONDRIAL: 327, 80
- EXTRACELLULAR EXCHANGE: 229, 0
- CHOLESTEROL METABOLISM: 191, 34
- NUCLEOTIDE METABOLISM: 169, 163
- TRANSPORT, ENDOPLASMIC RETICULAR: 132, 38
- UNASSIGNED: 112, 549
- EXCHANGE/DEMAND/SINK: 106, 47
- GLYCEROPHOSPHOLIPID METABOLISM: 78, 119
- KERATAN SULFATE METABOLISM: 75, 12
- BILE ACID SYNTHESIS: 73, 52
- TRANSPORT, LYSOSOMAL: 69, 36
- SPHINGOLIPID METABOLISM: 68, 113
- TRANSPORT, PEROXISOMAL: 65, 29
- TRANSPORT, GOLGI APPARATUS: 56, 43
- INOSITOL PHOSPHATE METABOLISM: 50, 103
- FOLATE METABOLISM: 48, 12
- EICOSANOID METABOLISM: 46, 43
- CHONDROITIN SULFATE DEGRADATION: 44, 13
- CHONDROITIN SYNTHESIS: 44, 40
- GLYCOLYSIS/GLUCONEOGENESIS: 42, 88
- TYROSINE METABOLISM: 42, 42
- GLYCOSPHINGOLIPID METABOLISM: 41, 59
- TRANSPORT, NUCLEAR: 41, 3
- TRYPTOPHAN METABOLISM: 37, 45
- PYRIMIDINE METABOLISM: 35, 33
- UREA CYCLE: 33, 33
- PURINE METABOLISM: 33, 34
- PENTOSE PHOSPHATE PATHWAY: 31, 30
- VALINE, LEUCINE, AND ISOLEUCINE METABOLISM: 31, 39
- NAD METABOLISM: 30, 47
- ARGININE AND PROLINE METABOLISM: 29, 30
- N-GLYCAN METABOLISM: 29, 29
- STEROID METABOLISM: 29, 29
- O-GLYCAN SYNTHESIS: 27, 60
- HEPARAN SULFATE DEGRADATION: 27, 8
- AMINOSUGAR METABOLISM: 24, 25
- GLYCINE, SERINE, ALANINE AND THREONINE METABOLISM: 23, 28
- CITRIC ACID CYCLE: 22, 28
- KERATAN SULFATE SYNTHESIS: 22, 22
- METHIONINE AND CYSTEINE METABOLISM: 21, 25
- LYSINE METABOLISM: 21, 49
- PYRUVATE METABOLISM: 20, 33
- UBIQUINONE AND OTHER TERPENOID-QUINONE SYNTHESIS: 19, 7
- FRUCTOSE AND MANNOSE METABOLISM: 19, 25
- COA METABOLISM: 19, 13
- ANDROGEN AND ESTROGEN SYNTHESIS AND METABOLISM: 19, 33
- PHOSPHATIDYLINOSITOL PHOSPHATE METABOLISM: 19, 26
- TETRAHYDROBIOPTERIN METABOLISM: 15, 8
- PORPHYRIN METABOLISM: 14, 15
- VITAMIN A METABOLISM: 14, 27
- GLUTATHIONE METABOLISM: 13, 15
- PHENYLALANINE METABOLISM: 13, 36
- BIOTIN METABOLISM: 12, 2
- ARACHIDONIC ACID METABOLISM: 12, 16
- GALACTOSE METABOLISM: 11, 18
- GLYOXYLATE AND DICARBOXYLATE METABOLISM: 10, 30
- VITAMIN B6 METABOLISM: 10, 5
- GLYCEROLIPID METABOLISM: 10, 20
- ALANINE AND ASPARTATE METABOLISM: 9, 9
- BETA-ALANINE METABOLISM: 9, 23
- BLOOD GROUP SYNTHESIS: 9, 12
- CYTOCHROME METABOLISM: 9, 21
- INTRACELLULAR DEMAND: 9, 0
- GLUTAMATE METABOLISM: 8, 11
- PROPANOATE METABOLISM: 8, 13
- HISTIDINE METABOLISM: 7, 16
- BIOMASS: 6, 97
- SQUALENE AND CHOLESTEROL SYNTHESIS: 6, 7
- PROTEIN ASSEMBLY: 6, 19
- STARCH AND SUCROSE METABOLISM: 6, 6
- C5-BRANCHED DIBASIC ACID METABOLISM: 6, 4
- ROS DETOXIFICATION: 6, 3
- THIAMINE METABOLISM: 5, 2
- BUTANOATE METABOLISM: 5, 10
- TAURINE AND HYPOTAURINE METABOLISM: 5, 5
- GLYCOSYLPHOSPHATIDYLINOSITOL-ANCHOR BIOSYNTHESIS: 5, 5
- INTRACELLULAR SOURCE/SINK: 5, 0
- OXIDATIVE PHOSPHORYLATION: 4, 43
- R GROUP SYNTHESIS: 4, 0
- SELENOAMINO ACID METABOLISM: 4, 3
- PROTEIN DEGRADATION: 4, 1
- PROTEIN MODIFICATION: 3, 199
- VITAMIN B2 METABOLISM: 3, 3
- HYALURONAN METABOLISM: 3, 6
- NUCLEOTIDE SALVAGE PATHWAY: 3, 2
- CARNITINE SHUTTLE: 3, 2
- D-ALANINE METABOLISM: 3, 3
- GLYCAN AND GLYCOSAMINOGLYCAN METABOLISM: 2, 4
- ASCORBATE AND ALDARATE METABOLISM: 2, 3
- VITAMIN D METABOLISM: 2, 3
- METHIONINE METABOLISM: 1, 3
- PENTOSE AND GLUCURONATE INTERCONVERSIONS: 1, 2
- LIMONENE AND PINENE DEGRADATION: 1, 4
- AMINO ACID DERIVATIVE: 1, 3
- CYSTEINE METABOLISM: 1, 1
- FATTY ACID OXIDATION: 1, 3

Biomass reaction biomass function of CHO non-producing cell line: 29.8303 atp c10h12n5o13p3 [cytosol] + 29.8303 h2o [cytosol] + 0.0954 DNA [nucleus] + 0.025686 glycogen, structure 2 (glycogenin-1,6-{7[1,4-glc], 4[1,4-glc]}) [cytosol] + 4.8676 Biomass Protein [cytosol] + rna (biomass) [cytosol] + 0.195325 Biomass Lipids [cytosol] => 29.8303 proton [cytosol] + 29.8303 phosphate [cytosol] + 29.8303 adp c10h12n5o10p2 [cytosol]